EMBL GEMs Loktanella vestfoldensis SMR4r: Nucleotide Salvage Pathway
Organism: Loktanella vestfoldensis SMR4r
93 reactions and 48 genes.
The model file names no subsystems; reactions are grouped by the subsystem or pathway that their identifiers have in BiGG, VMH, KEGG or MetaCyc, so a group may be only a fragment of its pathway.

- 2',3'-Cyclic UMP + H2O => 3'-UMP + H+ in the periplasm. 2',3'-cyclic-nucleotide phosphodiesterase (UMP) (periplasm) (EC 3.1.4.16), encoded by WP_087212530.1.
- 3'-UMP + H2O => Phosphate + Uridine in the periplasm. 3'-nucleotidase (UMP) (periplasm) (EC 3.1.3.6), encoded by WP_087212530.1.
- 2',3'-Cyclic CMP + H2O => 3'-cmp + H+ in the periplasm. 2',3'-cyclic-nucleotide phosphodiesterase (CMP) (periplasm) (EC 3.1.4.16), encoded by WP_087212530.1.
- 3'-cmp + H2O => Cytidine + Phosphate in the periplasm. 3'-nucleotidase (CMP) (periplasm) (EC 3.1.3.6), encoded by WP_087212530.1.
- 2',3'-Cyclic AMP + H2O => 3'-AMP + H+ in the periplasm. 2',3'-cyclic-nucleotide phosphodiesterase (AMP) (periplasm) (EC 3.1.4.16), encoded by WP_087212530.1.
- 3'-AMP + H2O => Adenosine + Phosphate in the periplasm. 3'-nucleotidase (AMP) (periplasm) (EC 3.1.3.6), encoded by WP_087212530.1.
- 2',3'-Cyclic GMP + H2O => 3'-GMP + H+ in the periplasm. 2',3'-cyclic-nucleotide phosphodiesterase (GMP) (periplasm) (EC 3.1.4.16), encoded by WP_087212530.1.
- 3'-GMP + H2O => Guanosine + Phosphate in the periplasm. 3'-nucleotidase (GMP) (periplasm) (EC 3.1.3.6), encoded by WP_087212530.1.
- AMP + ATP <=> 2 ADP in the cytosol. Adenylate kinase (EC 2.7.4.3), encoded by WP_087210181.1 or WP_087210899.1.
- AMP + GTP <=> ADP + GDP in the cytosol. Adentylate kinase (GTP) (EC 2.7.4.4), encoded by WP_087210181.1 or WP_087210899.1.
- ATP => CAMP + Diphosphate in the cytosol. Adenylate cyclase (EC 4.6.1.1), no gene assigned.
- CAMP + H2O => AMP + H+ in the cytosol. 3',5'-cyclic-nucleotide phosphodiesterase (EC 3.1.4.53), encoded by WP_087212318.1.
- AMP + H2O => Adenine + Alpha-D-Ribose 5-phosphate in the cytosol. AMP nucleosidase (EC 3.2.2.4), encoded by WP_087211665.1.
- Adenine + H+ + H2O => Hypoxanthine + Ammonium in the cytosol. Adenine deaminase (EC 3.5.4.2), encoded by WP_087211662.1.
- H2O + Hypoxanthine + NAD+ => H+ + NADH + Xanthine in the cytosol. Hypoxanthine dehydrogenase (EC 1.17.1.4), encoded by WP_087206691.1 or (WP_087206230.1 and WP_087206231.1).
- Phosphate + Xanthosine <=> Alpha-D-Ribose 1-phosphate + Xanthine in the cytosol. Purine-nucleoside phosphorylase (Xanthosine) (EC 2.4.2.1), encoded by WP_087209468.1 or WP_087209486.1.
- Adenosine + Phosphate <=> Adenine + Alpha-D-Ribose 1-phosphate in the cytosol. Purine-nucleoside phosphorylase (Adenosine) (EC 2.4.2.1), encoded by WP_087209468.1 or WP_087209486.1.
- Adenine + 5-Phospho-alpha-D-ribose 1-diphosphate => AMP + Diphosphate in the cytosol. Adenine phosphoribosyltransferase (EC 2.4.2.8), encoded by WP_087206320.1.
- Deoxyadenosine + Phosphate <=> 2-Deoxy-D-ribose 1-phosphate + Adenine in the cytosol. Purine-nucleoside phosphorylase (Deoxyadenosine) (EC 2.4.2.1), encoded by WP_087209468.1 or WP_087209486.1.
- Deoxyuridine + Phosphate <=> 2-Deoxy-D-ribose 1-phosphate + Uracil in the cytosol. Deoxyuridine phosphorylase (EC 2.4.2.4), encoded by WP_087206152.1 or WP_087209468.1.
- Deoxyguanosine + Phosphate <=> 2-Deoxy-D-ribose 1-phosphate + Guanine in the cytosol. Purine-nucleoside phosphorylase (Deoxyguanosine) (EC 2.4.2.4), encoded by WP_087209468.1 or WP_087209486.1.
- Deoxyinosine + Phosphate <=> 2-Deoxy-D-ribose 1-phosphate + Hypoxanthine in the cytosol. Purine-nucleoside phosphorylase (Deoxyinosine) (EC 2.4.2.4), encoded by WP_087209468.1 or WP_087209486.1.
- Phosphate + Thymidine <=> 2-Deoxy-D-ribose 1-phosphate + Thymine in the cytosol. Thymidine phosphorylase (EC 2.4.2.4), encoded by WP_087206152.1.
- Hypoxanthine + 5-Phospho-alpha-D-ribose 1-diphosphate => IMP + Diphosphate in the cytosol. Hypoxanthine phosphoribosyltransferase (Hypoxanthine) (EC 2.4.2.8), encoded by WP_087206780.1 or WP_087212823.1.
- Inosine + Phosphate <=> Hypoxanthine + Alpha-D-Ribose 1-phosphate in the cytosol. Purine-nucleoside phosphorylase (Inosine) (EC 2.4.2.15), encoded by WP_087209468.1 or WP_087209486.1.
- Guanosine + Phosphate <=> Guanine + Alpha-D-Ribose 1-phosphate in the cytosol. Purine-nucleoside phosphorylase (Guanosine) (EC 2.4.2.15), encoded by WP_087209468.1 or WP_087209486.1.
- Guanine + H+ + H2O => Ammonium + Xanthine in the cytosol. Guanine deaminase (EC 3.5.4.3), encoded by WP_087208253.1.
- H2O + NAD+ + Xanthine => H+ + NADH + Urate in the cytosol. Xanthine dehydrogenase (EC 1.17.1.4), encoded by WP_087206691.1 or (WP_087206230.1 and WP_087206231.1).
- 5-Phospho-alpha-D-ribose 1-diphosphate + Xanthine => Diphosphate + Xanthosine 5'-phosphate in the cytosol. Xanthine phosphoribosyltransferase (EC 2.4.2.8), encoded by WP_087206780.1.
- H2O + Xanthosine 5'-phosphate => Phosphate + Xanthosine in the cytosol. 5'-nucleotidase (XMP) (EC 3.1.3.5), encoded by WP_087212530.1.
- H2O + Xanthosine => D-Ribose + Xanthine in the cytosol. Xanthosine hydrolase (EC 3.2.2.1), encoded by WP_087207436.1.
- Guanine + 5-Phospho-alpha-D-ribose 1-diphosphate => GMP + Diphosphate in the cytosol. Guanine phosphoribosyltransferase (EC 2.4.2.8), encoded by WP_087206780.1 or WP_087212823.1.
- ATP + GMP <=> ADP + GDP in the cytosol. Guanylate kinase (GMP:ATP) (EC 2.7.4.8), encoded by WP_087207138.1.
- GMP + H2O => Guanosine + Phosphate in the cytosol. 5'-nucleotidase (GMP) (EC 3.1.3.5), encoded by WP_087212530.1.
- 5-Phospho-alpha-D-ribose 1-diphosphate + Uracil => Diphosphate + UMP in the cytosol. Uracil phosphoribosyltransferase (EC 2.4.2.9), encoded by WP_087206155.1.
- H2O + UMP => Phosphate + Uridine in the cytosol. 5'-nucleotidase (UMP) (EC 3.1.3.5), encoded by WP_087212530.1.
- ATP + UMP <=> ADP + UDP in the cytosol. UMP kinase (EC 2.7.4.4), encoded by WP_087206960.1 or WP_087208369.1.
- ATP + H+ + H2O => ITP + Ammonium in the cytosol. ATP amine hydrolysis (spontaneous) (EC 3.5.4.18), spontaneous (no gene).
- AMP + ITP <=> ADP + IDP in the cytosol. Adentylate kinase (ITP), encoded by WP_087210181.1 or WP_087210899.1.
- H2O + ITP => H+ + IDP + Phosphate in the cytosol. Nucleoside-triphosphatase (ITP) (EC 3.6.1.5), encoded by WP_087205777.1 or WP_087209192.1.
- H2O + ITP => H+ + IMP + Diphosphate in the cytosol. Nucleoside triphosphate pyrophosphorylase (itp) (EC 3.6.1.8), encoded by WP_087211490.1.
- Cytosine + H+ + H2O => Ammonium + Uracil in the cytosol. Cytosine deaminase (EC 3.5.4.1), encoded by WP_087208274.1.
- ATP + CMP <=> ADP + CDP in the cytosol. Cytidylate kinase (CMP) (EC 2.7.4.25), encoded by WP_087206960.1 or WP_087208369.1.
- ATP + CDP <=> ADP + CTP in the cytosol. Nucleoside-diphosphate kinase (ATP:CDP) (EC 2.7.4.6), encoded by WP_007204997.1 or WP_087210181.1.
- CTP + H2O => CDP + H+ + Phosphate in the cytosol. Nucleoside-triphosphatase (CTP) (EC 3.6.1.5), encoded by WP_087205777.1 or WP_087209192.1.
- CDP + Reduced thioredoxin => DCDP + H2O + Oxidized thioredoxin in the cytosol. Ribonucleoside-diphosphate reductase (CDP) (EC 1.17.4.1), encoded by WP_087206240.1 or WP_087206783.1 or WP_087211556.1 or WP_087212307.1.
- ATP + DCMP <=> ADP + DCDP in the cytosol. Cytidylate kinase (dCMP) (EC 2.7.4.25), encoded by WP_087206960.1 or WP_087208369.1.
- ATP + DCDP <=> ADP + DCTP in the cytosol. Nucleoside-diphosphate kinase (ATP:dCDP) (EC 2.7.4.6), encoded by WP_007204997.1 or WP_087210181.1.
- DCTP + H2O => DCMP + H+ + Diphosphate in the cytosol. Nucleoside triphosphate pyrophosphorylase (dctp) (EC 3.6.1.65), encoded by WP_087205860.1 or WP_087211394.1 or WP_087212852.1.
- DCMP + H2O => Deoxycytidine + Phosphate in the cytosol. 5'-nucleotidase (dCMP) (EC 3.1.3.89), encoded by WP_087212530.1.
- Deoxycytidine + H+ + H2O => Deoxyuridine + Ammonium in the cytosol. Deoxycytidine deaminase (EC 3.5.4.5), encoded by WP_087212451.1.
- ATP + Deoxyuridine => ADP + DUMP + H+ in the cytosol. Deoxyuridine kinase (ATP:Deoxyuridine) (EC 2.7.1.21), encoded by WP_087206120.1.
- DUMP + H2O => Deoxyuridine + Phosphate in the cytosol. 5'-nucleotidase (dUMP) (EC 3.1.3.89), encoded by WP_087212530.1.
- ATP + DUMP <=> ADP + DUDP in the cytosol. Uridylate kinase (dUMP) (EC 2.7.4.9), encoded by WP_087206960.1.
- ATP + DUDP <=> ADP + DUTP in the cytosol. Nucleoside-diphosphate kinase (ATP:dUDP) (EC 2.7.4.6), encoded by WP_007204997.1 or WP_087210181.1.
- DUTP + H2O => DUMP + H+ + Diphosphate in the cytosol. DUTP diphosphatase (EC 3.6.1.23), encoded by WP_087209403.1.
- CTP + H2O => CMP + H+ + Diphosphate in the cytosol. Nucleoside triphosphate pyrophosphorylase (ctp) (EC 3.6.1.8), encoded by WP_087205860.1 or WP_087211394.1 or WP_087212852.1.
- 2 GTP => 2 Diphosphate + Cyclic diguanosine monophosphate in the cytosol. Diguanylate cyclase, encoded by WP_087206728.1 or WP_087206729.1 or WP_087207167.1 or WP_087208309.1 or WP_087209896.1 or WP_087211306.1 or WP_087212318.1.
- GTP + H+ + H2O => Ammonium + XTP in the cytosol. GTP amine hydrolysis (spontaneous), spontaneous (no gene).
- H2O + XTP => H+ + Diphosphate + Xanthosine 5'-phosphate in the cytosol. Nucleoside triphosphate pyrophosphorylase (xtp) (EC 3.6.1.66), encoded by WP_087211490.1.
- H2O + 5-Phosphoguanylyl(3->5)guanosine => 2 GMP + H+ in the cytosol. Linear diguanylate phosphodiesterase, no gene assigned.
- ATP + GDP <=> ADP + GTP in the cytosol. Nucleoside-diphosphate kinase (ATP:GDP) (EC 2.7.4.6), encoded by WP_007204997.1 or WP_087210181.1.
- ATP + UDP <=> ADP + UTP in the cytosol. Nucleoside-diphosphate kinase (ATP:UDP) (EC 2.7.4.6), encoded by WP_007204997.1 or WP_087210181.1.
- H2O + UTP => H+ + Diphosphate + UMP in the cytosol. Nucleoside triphosphate pyrophosphorylase (utp) (EC 3.6.1.8), encoded by WP_087212852.1.
- ATP + H+ + Nicotinate D-ribonucleotide <=> Deamino-NAD+ + Diphosphate in the cytosol. Nicotinate-nucleotide adenylyltransferase (EC 2.7.7.18), encoded by WP_087209381.1.
- CMP + H2O => Cytidine + Phosphate in the cytosol. 5'-nucleotidase (CMP) (EC 3.1.3.91), encoded by WP_087212530.1.
- Cytidine + H+ + H2O => Ammonium + Uridine in the cytosol. Cytidine deaminase (EC 3.5.4.5), encoded by WP_087212451.1.
- AMP + H2O => Adenosine + Phosphate in the cytosol. 5'-nucleotidase (AMP) (EC 3.1.3.5), encoded by WP_087212530.1.
- Adenosine + H+ + H2O => Inosine + Ammonium in the cytosol. Adenosine deaminase (EC 3.5.4.4), encoded by WP_087206154.1.
- H2O + Inosine => Hypoxanthine + D-Ribose in the cytosol. Inosine hydrolase (EC 3.2.2.8), encoded by WP_087207436.1.
- Adenosine + ATP => ADP + AMP + H+ in the cytosol. Adenosine kinase (EC 2.7.1.74), encoded by WP_087209257.1 or WP_087210181.1 or WP_087210899.1.
- GTP + H2O => GDP + H+ + Phosphate in the cytosol. Nucleoside-triphosphatase (GTP) (EC 3.6.5.6), encoded by WP_087205777.1 or WP_087209192.1.
- GTP + H2O => GMP + H+ + Diphosphate in the cytosol. Nucleoside triphosphate pyrophosphorylase (gtp) (EC 3.6.1.8), encoded by WP_087211394.1 or WP_087212852.1.
- ATP + H2O => AMP + H+ + Diphosphate in the cytosol. Nucleoside triphosphate pyrophosphorylase (atp) (EC 3.6.1.8), encoded by WP_087212852.1.
- ADP + Reduced thioredoxin => DADP + H2O + Oxidized thioredoxin in the cytosol. Ribonucleoside-diphosphate reductase (ADP) (EC 1.17.4.1), encoded by WP_087206240.1 or WP_087206783.1 or WP_087211556.1 or WP_087212307.1.
- ATP + DAMP <=> ADP + DADP in the cytosol. Deoxyadenylate kinase (EC 2.7.4.3), encoded by WP_087210181.1 or WP_087210899.1 or WP_087211462.1.
- ATP + DADP <=> ADP + DATP in the cytosol. Nucleoside-diphosphate kinase (ATP:dADP) (EC 2.7.4.6), encoded by WP_007204997.1 or WP_087210181.1.
- DATP + H2O => DAMP + H+ + Diphosphate in the cytosol. Nucleoside triphosphate pyrophosphorylase (datp) (EC 3.6.1.19), encoded by WP_087212852.1.
- DAMP + H2O => Deoxyadenosine + Phosphate in the cytosol. 5'-nucleotidase (dAMP) (EC 3.1.3.89), encoded by WP_087212530.1.
- Deoxyadenosine + H+ + H2O => Deoxyinosine + Ammonium in the cytosol. Deoxyadenosine deaminase (EC 3.5.4.4), encoded by WP_087206154.1.
- GDP + Reduced thioredoxin => DGDP + H2O + Oxidized thioredoxin in the cytosol. Ribonucleoside-diphosphate reductase (GDP) (EC 1.17.4.1), encoded by WP_087206240.1 or WP_087206783.1 or WP_087211556.1 or WP_087212307.1.
- ATP + DGMP <=> ADP + DGDP in the cytosol. Deoxyguanylate kinase (dGMP:ATP) (EC 2.7.4.8), encoded by WP_087207138.1.
- ATP + DGDP <=> ADP + DGTP in the cytosol. Nucleoside-diphosphate kinase (ATP:dGDP) (EC 2.7.4.6), encoded by WP_007204997.1 or WP_087210181.1.
- DGTP + H2O => DGMP + H+ + Diphosphate in the cytosol. Nucleoside triphosphate pyrophosphorylase (dgtp) (EC 3.6.1.19), encoded by WP_087211394.1 or WP_087212852.1.
- DGMP + H2O => Deoxyguanosine + Phosphate in the cytosol. 5'-nucleotidase (dGMP) (EC 3.1.3.89), encoded by WP_087212530.1.
- DGTP + H2O => Deoxyguanosine + Inorganic triphosphate in the cytosol. Nucleoside triphosphate tripolyhydrolase (EC 3.1.5.1), encoded by WP_087207374.1.
- Reduced thioredoxin + UDP => DUDP + H2O + Oxidized thioredoxin in the cytosol. Ribonucleoside-diphosphate reductase (UDP) (EC 1.17.4.1), encoded by WP_087206240.1 or WP_087206783.1 or WP_087211556.1 or WP_087212307.1.
- ATP + Flavodoxin (reduced) - obsolete => DATP + H2O + Flavodoxin (oxidized) - obsolete in the cytosol. Ribonucleoside-triphosphate reductase (ATP) (flavodoxin), no gene assigned.
- ATP + DTMP <=> ADP + DTDP in the cytosol. DTMP kinase (EC 2.7.4.9), encoded by WP_087207893.1.
- ATP + DTDP <=> ADP + DTTP in the cytosol. Nucleoside-diphosphate kinase (ATP:dTDP) (EC 2.7.4.6), encoded by WP_007204997.1 or WP_087210181.1.
- DTTP + H2O => DTMP + H+ + Diphosphate in the cytosol. Nucleoside triphosphate pyrophosphorylase (dttp) (EC 3.6.1.19), encoded by WP_087212852.1.
- DTMP + H2O => Phosphate + Thymidine in the cytosol. 5'-nucleotidase (dTMP) (EC 3.1.3.89), encoded by WP_087212530.1.
- ATP + Thymidine => ADP + DTMP + H+ in the cytosol. Thymidine kinase (ATP:thymidine) (EC 2.7.1.21), encoded by WP_087206120.1.

Genes: WP_087212530.1, WP_087206154.1, WP_087211662.1, WP_087210181.1, WP_087210899.1, WP_087209257.1, WP_087206320.1, WP_087211665.1, WP_087208274.1, WP_087212451.1, WP_087206960.1, WP_087208369.1, WP_087211462.1, WP_087207138.1, WP_087206728.1, WP_087206729.1, WP_087207167.1, WP_087208309.1, WP_087209896.1, WP_087211306.1, WP_087212318.1, WP_087207893.1, WP_087206120.1, WP_087206152.1, WP_087209468.1, WP_087209403.1, WP_087208253.1, WP_087206780.1, WP_087212823.1, WP_087206691.1, WP_087206230.1, WP_087206231.1, WP_087207436.1, WP_007204997.1, WP_087209381.1, WP_087205777.1, WP_087209192.1, WP_087211394.1, WP_087212852.1, WP_087211490.1, WP_087205860.1, WP_087207374.1, WP_087209486.1, WP_087206240.1, WP_087206783.1, WP_087211556.1, WP_087212307.1, WP_087206155.1